Fatty acid activation (cytosolic) in Homo sapiens
Subsystem of blankName (saracardoso/Metabolic_Models), a genome-scale metabolic model of Homo sapiens. It holds 67 reactions and 17 genes.

reaction | equation | compartment | EC | gene rule | PMID
MAR00156 | AMP + butyryl-CoA + PPi <-> ATP + butyrate + CoA | cytosol | 6.2.1.2 | ACSM3 or ACSM2B or ACSM1 or ACSM5 or ACSM2A or ACSM4 | -
MAR00165 | AMP + pentanoyl-CoA + PPi <-> ATP + CoA + valeric acid | cytosol | 6.2.1.2 | ACSM3 or ACSM2B or ACSM1 or ACSM5 or ACSM2A or ACSM4 | -
MAR00168 | AMP + hexanoyl-CoA + PPi <-> ATP + CoA + hexanoic acid | cytosol | 6.2.1.2 | ACSM3 or ACSM2B or ACSM1 or ACSM5 or ACSM2A or ACSM4 | -
MAR00171 | AMP + heptanoyl-CoA + PPi -> ATP + CoA + heptylic acid | cytosol | 6.2.1.2 | ACSM3 or ACSM2B or ACSM1 or ACSM5 or ACSM2A or ACSM4 | - Closed in the default model.
MAR00174 | AMP + octanoyl-CoA + PPi <-> ATP + CoA + octanoic acid | cytosol | 6.2.1.2 | ACSM3 or ACSM2B or ACSM1 or ACSM5 or ACSM2A or ACSM4 | -
MAR00177 | AMP + nonanoyl-CoA + PPi -> ATP + CoA + nonanoic acid | cytosol | 6.2.1.2 | ACSM3 or ACSM2B or ACSM1 or ACSM5 or ACSM2A or ACSM4 | - Closed in the default model.
MAR00180 | AMP + decanoyl-CoA + PPi <-> ATP + CoA + decanoic acid | cytosol | 6.2.1.2 | ACSM3 or ACSM2B or ACSM1 or ACSM5 or ACSM2A or ACSM4 | -
MAR00184 | AMP + PPi + undecanoyl-CoA -> ATP + CoA + undecylic acid | cytosol | 6.2.1.2 | ACSM3 or ACSM2B or ACSM1 or ACSM5 or ACSM2A or ACSM4 | - Closed in the default model.
MAR00188 | AMP + lauroyl-CoA + PPi <-> ATP + CoA + lauric acid | cytosol | 6.2.1.3 | ACSL4 or ACSBG1 or ACSL3 or ACSBG2 or SLC27A2 or ACSL1 or ACSL6 or ACSL5 or MEIKIN | -
MAR00192 | AMP + PPi + tridecanoyl-CoA <-> ATP + CoA + tridecylic acid | cytosol | 6.2.1.3 | ACSL4 or ACSBG1 or ACSL3 or ACSBG2 or SLC27A2 or ACSL1 or ACSL6 or ACSL5 or MEIKIN | -
MAR00196 | AMP + myristoyl-CoA + PPi <-> ATP + CoA + myristic acid | cytosol | 6.2.1.3 | ACSL4 or ACSBG1 or ACSL3 or ACSBG2 or SLC27A2 or ACSL1 or ACSL6 or ACSL5 or MEIKIN | -
MAR00200 | (9E)-tetradecenoic acid + ATP + CoA <-> (9E)-tetradecenoyl-CoA + AMP + PPi | cytosol | 6.2.1.3 | ACSL4 or ACSBG1 or ACSL3 or ACSBG2 or SLC27A2 or ACSL1 or ACSL6 or ACSL5 or MEIKIN | -
MAR00204 | (7Z)-tetradecenoic acid + ATP + CoA <-> (7Z)-tetradecenoyl-CoA + AMP + PPi | cytosol | 6.2.1.3 | ACSL4 or ACSBG1 or ACSL3 or ACSBG2 or SLC27A2 or ACSL1 or ACSL6 or ACSL5 or MEIKIN | -
MAR00209 | 5-tetradecenoyl-CoA + AMP + PPi <-> ATP + CoA + physeteric acid | cytosol | 6.2.1.3 | ACSL4 or ACSBG1 or ACSL3 or ACSBG2 or SLC27A2 or ACSL1 or ACSL6 or ACSL5 or MEIKIN | -
MAR00213 | AMP + pentadecanoyl-CoA + PPi <-> ATP + CoA + pentadecylic acid | cytosol | 6.2.1.3 | ACSL4 or ACSBG1 or ACSL3 or ACSBG2 or SLC27A2 or ACSL1 or ACSL6 or ACSL5 or MEIKIN | -
MAR00217 | AMP + palmitoyl-CoA + PPi <-> ATP + CoA + palmitate | cytosol | 6.2.1.3 | ACSL4 or ACSBG1 or ACSL3 or ACSBG2 or SLC27A2 or ACSL1 or ACSL6 or ACSL5 or MEIKIN | 8584017, 10548543, 17379924, 17681178, 10548543
MAR00226 | AMP + palmitoleoyl-CoA + PPi -> ATP + CoA + palmitolate | cytosol | 6.2.1.3 | ACSL4 or ACSBG1 or ACSL3 or ACSBG2 or SLC27A2 or ACSL1 or ACSL6 or ACSL5 or MEIKIN | 8584017, 9784915, 10479480 Closed in the default model.
MAR00233 | 7-hexadecenoyl-CoA + AMP + PPi <-> 7-palmitoleic acid + ATP + CoA | cytosol | 6.2.1.3 | ACSL4 or ACSBG1 or ACSL3 or ACSBG2 or SLC27A2 or ACSL1 or ACSL6 or ACSL5 or MEIKIN | -
MAR00237 | AMP + heptadecanoyl-CoA + PPi <-> ATP + CoA + margaric acid | cytosol | 6.2.1.3 | ACSL4 or ACSBG1 or ACSL3 or ACSBG2 or SLC27A2 or ACSL1 or ACSL6 or ACSL5 or MEIKIN | -
MAR00241 | (10Z)-heptadecenoic acid + ATP + CoA <-> (10Z)-heptadecenoyl-CoA + AMP + PPi | cytosol | 6.2.1.3 | ACSL4 or ACSBG1 or ACSL3 or ACSBG2 or SLC27A2 or ACSL1 or ACSL6 or ACSL5 or MEIKIN | -
MAR00245 | 9-heptadecenoyl-CoA + AMP + PPi <-> 9-heptadecylenic acid + ATP + CoA | cytosol | 6.2.1.3 | ACSL4 or ACSBG1 or ACSL3 or ACSBG2 or SLC27A2 or ACSL1 or ACSL6 or ACSL5 or MEIKIN | -
MAR00249 | AMP + PPi + stearoyl-CoA <-> ATP + CoA + stearate | cytosol | 6.2.1.3 | ACSL4 or ACSBG1 or ACOT2 or ACSL3 or ACSBG2 or SLC27A2 or ACSL1 or ACSL6 or ACOT4 or ACSL5 or MEIKIN | 8584017
MAR00255 | (13Z)-octadecenoic acid + ATP + CoA <-> (13Z)-octadecenoyl-CoA + AMP + PPi | cytosol | 6.2.1.3 | ACSL4 or ACSBG1 or ACSL3 or ACSBG2 or SLC27A2 or ACSL1 or ACSL6 or ACSL5 or MEIKIN | -
MAR00271 | (13Z)-octadecenoyl-CoA + AMP + PPi <-> (7Z)-octadecenoic acid + ATP + CoA | cytosol | 6.2.1.3 | ACSL4 or ACSBG1 or ACSL3 or ACSBG2 or SLC27A2 or ACSL1 or ACSL6 or ACSL5 or MEIKIN | -
MAR00259 | AMP + cis-vaccenoyl-CoA + PPi <-> ATP + cis-vaccenic acid + CoA | cytosol | 6.2.1.3 | ACSL4 or ACSBG1 or ACSL3 or ACSBG2 or SLC27A2 or ACSL1 or ACSL6 or ACSL5 or MEIKIN | -
MAR00263 | ATP + CoA + oleate -> AMP + oleoyl-CoA + PPi | cytosol | 6.2.1.3 | ACSL4 or ACSBG1 or ACSL3 or ACSBG2 or SLC27A2 or ACSL1 or ACSL6 or ACSL5 or MEIKIN | 8584017
MAR00267 | (9E)-octadecenoyl-CoA + AMP + PPi <-> ATP + CoA + elaidate | cytosol | 6.2.1.3 | ACSL4 or ACSBG1 or ACSL3 or ACSBG2 or SLC27A2 or ACSL1 or ACSL6 or ACSL5 or MEIKIN | -
MAR00275 | (6Z,9Z)-octadecadienoic acid + ATP + CoA <-> (6Z,9Z)-octadecadienoyl-CoA + AMP + PPi | cytosol | 6.2.1.3 | ACSL4 or ACSBG1 or ACSL3 or ACSBG2 or SLC27A2 or ACSL1 or ACSL6 or ACSL5 or MEIKIN | -
MAR00279 | AMP + nonadecanoyl-CoA + PPi <-> ATP + CoA + nonadecylic acid | cytosol | 6.2.1.3 | ACSL4 or ACSBG1 or ACSL3 or ACSBG2 or SLC27A2 or ACSL1 or ACSL6 or ACSL5 or MEIKIN | -
MAR00283 | AMP + eicosanoyl-CoA + PPi -> ATP + CoA + eicosanoate | cytosol | 6.2.1.3 | ACSL4 or ACSBG1 or ACSL3 or ACSBG2 or SLC27A2 or ACSL1 or ACSL6 or ACSL5 or MEIKIN | - Closed in the default model.
MAR00289 | (13Z)-eicosenoic acid + ATP + CoA <-> (13Z)-eicosenoyl-CoA + AMP + PPi | cytosol | 6.2.1.3 | ACSL4 or ACSBG1 or ACSL3 or ACSBG2 or SLC27A2 or ACSL1 or ACSL6 or ACSL5 or MEIKIN | -
MAR00293 | (11Z)-eicosenoyl-CoA + AMP + PPi <-> ATP + cis-gondoic acid + CoA | cytosol | 6.2.1.3 | ACSL4 or ACSBG1 or ACSL3 or ACSBG2 or SLC27A2 or ACSL1 or ACSL6 or ACSL5 or MEIKIN | -
MAR00297 | 9-eicosenoic acid + ATP + CoA <-> 9-eicosenoyl-CoA + AMP + PPi | cytosol | 6.2.1.3 | ACSL4 or ACSBG1 or ACSL3 or ACSBG2 or SLC27A2 or ACSL1 or ACSL6 or ACSL5 or MEIKIN | -
MAR00301 | (8Z,11Z)-eicosadienoyl-CoA + AMP + PPi <-> 8,11-eicosadienoic acid + ATP + CoA | cytosol | 6.2.1.3 | ACSL4 or ACSBG1 or ACSL3 or ACSBG2 or SLC27A2 or ACSL1 or ACSL6 or ACSL5 or MEIKIN | -
MAR00305 | (5Z,8Z,11Z)-eicosatrienoyl-CoA + AMP + PPi <-> ATP + CoA + mead acid | cytosol | 6.2.1.3 | ACSL4 or ACSBG1 or ACSL3 or ACSBG2 or SLC27A2 or ACSL1 or ACSL6 or ACSL5 or MEIKIN | -
MAR00309 | AMP + heneicosanoyl-CoA + PPi <-> ATP + CoA + henicosanoic acid | cytosol | 6.2.1.3 | ACSL4 or ACSBG1 or ACSL3 or ACSBG2 or SLC27A2 or ACSL1 or ACSL6 or ACSL5 or MEIKIN | -
MAR00313 | AMP + docosanoyl-CoA + PPi <-> ATP + behenic acid + CoA | cytosol | 6.2.1.3 | ACSL4 or ACSBG1 or ACSL3 or ACSBG2 or SLC27A2 or ACSL1 or ACSL6 or ACSL5 or MEIKIN | -
MAR00319 | (13Z)-docosenoyl-CoA + AMP + PPi <-> ATP + cis-erucic acid + CoA | cytosol | 6.2.1.3 | ACSL4 or ACSBG1 or ACSL3 or ACSBG2 or SLC27A2 or ACSL1 or ACSL6 or ACSL5 or MEIKIN | -
MAR00323 | (11Z)-docosenoyl-CoA + AMP + PPi <-> ATP + cis-cetoleic acid + CoA | cytosol | 6.2.1.3 | ACSL4 or ACSBG1 or ACSL3 or ACSBG2 or SLC27A2 or ACSL1 or ACSL6 or ACSL5 or MEIKIN | -
MAR00327 | AMP + PPi + tricosanoyl-CoA <-> ATP + CoA + tricosanoic acid | cytosol | 6.2.1.3 | ACSL4 or ACSBG1 or ACSL3 or ACSBG2 or SLC27A2 or ACSL1 or ACSL6 or ACSL5 or MEIKIN | -
MAR00331 | AMP + PPi + tetracosanoyl-CoA <-> ATP + CoA + lignocerate | cytosol | 6.2.1.3 | ACSL4 or ACSBG1 or ACSL3 or ACSBG2 or SLC27A2 or ACSL1 or ACSL6 or ACSL5 or MEIKIN | -
MAR00337 | (15Z)-tetracosenoyl-CoA + AMP + PPi <-> ATP + CoA + nervonic acid | cytosol | 6.2.1.3 | ACSL4 or ACSBG1 or ACSL3 or ACSBG2 or SLC27A2 or ACSL1 or ACSL6 or ACSL5 or MEIKIN | -
MAR00341 | AMP + hexacosanoyl-CoA + PPi <-> ATP + cerotic acid + CoA | cytosol | 6.2.1.3 | ACSL4 or ACSBG1 or ACSL3 or ACSBG2 or SLC27A2 or ACSL1 or ACSL6 or ACSL5 or MEIKIN | -
MAR00345 | AMP + hexacosenoyl-CoA + PPi <-> ATP + CoA + ximenic acid | cytosol | 6.2.1.3 | ACSL4 or ACSBG1 or ACSL3 or ACSBG2 or SLC27A2 or ACSL1 or ACSL6 or ACSL5 or MEIKIN | -
MAR00349 | AMP + linolenoyl-CoA + PPi <-> ATP + CoA + linolenate | cytosol | 6.2.1.3 | ACSL4 or ACSBG1 or ACSL3 or ACSBG2 or SLC27A2 or ACSL1 or ACSL6 or ACSL5 or MEIKIN | -
MAR00353 | (6Z,9Z,12Z,15Z)-octadecatetraenoyl-CoA + AMP + PPi <-> ATP + CoA + stearidonic acid | cytosol | 6.2.1.3 | ACSL4 or ACSBG1 or ACSL3 or ACSBG2 or SLC27A2 or ACSL1 or ACSL6 or ACSL5 or MEIKIN | -
MAR00357 | (8Z,11Z,14Z,17Z)-eicosatetraenoyl-CoA + AMP + PPi <-> ATP + CoA + omega-3-arachidonic acid | cytosol | 6.2.1.3 | ACSL4 or ACSBG1 or ACSL3 or ACSBG2 or SLC27A2 or ACSL1 or ACSL6 or ACSL5 or MEIKIN | -
MAR00361 | (5Z,8Z,11Z,14Z,17Z)-eicosapentaenoyl-CoA + AMP + PPi <-> ATP + CoA + EPA | cytosol | 6.2.1.3 | ACSL4 or ACSBG1 or ACSL3 or ACSBG2 or SLC27A2 or ACSL1 or ACSL6 or ACSL5 or MEIKIN | 10479480, 9784915, 10479480, 9784915
MAR00365 | (7Z,10Z,13Z,16Z,19Z)-docosapentaenoyl-CoA + AMP + PPi <-> ATP + CoA + DPA | cytosol | 6.2.1.3 | ACSL4 or ACSBG1 or ACSL3 or ACSBG2 or SLC27A2 or ACSL1 or ACSL6 or ACSL5 or MEIKIN | -
MAR00369 | (9Z,12Z,15Z,18Z,21Z)-TPA + ATP + CoA <-> (9Z,12Z,15Z,18Z,21Z)-tetracosapentaenoyl-CoA + AMP + PPi | cytosol | 6.2.1.3 | ACSL4 or ACSBG1 or ACSL3 or ACSBG2 or SLC27A2 or ACSL1 or ACSL6 or ACSL5 or MEIKIN | -
MAR00373 | (6Z,9Z,12Z,15Z,18Z,21Z)-THA + ATP + CoA <-> (6Z,9Z,12Z,15Z,18Z,21Z)-tetracosahexaenoyl-CoA + AMP + PPi | cytosol | 6.2.1.3 | ACSL4 or ACSBG1 or ACSL3 or ACSBG2 or SLC27A2 or ACSL1 or ACSL6 or ACSL5 or MEIKIN | 9784915, 9784915
MAR00377 | (4Z,7Z,10Z,13Z,16Z,19Z)-docosahexaenoyl-CoA + AMP + PPi <-> ATP + CoA + DHA | cytosol | 6.2.1.3 | ACSL4 or ACSBG1 or ACSL3 or ACSBG2 or SLC27A2 or ACSL1 or ACSL6 or ACSL5 or MEIKIN | -
MAR00381 | (11Z,14Z,17Z)-eicosatrienoic acid + ATP + CoA <-> (11Z,14Z,17Z)-eicosatrienoyl-CoA + AMP + PPi | cytosol | 6.2.1.3 | ACSL4 or ACSBG1 or ACSL3 or ACSBG2 or SLC27A2 or ACSL1 or ACSL6 or ACSL5 or MEIKIN | -
MAR00385 | 13,16,19-docosatrienoic acid + ATP + CoA <-> 13,16,19-docosatrienoyl-CoA + AMP + PPi | cytosol | 6.2.1.3 | ACSL4 or ACSBG1 or ACSL3 or ACSBG2 or SLC27A2 or ACSL1 or ACSL6 or ACSL5 or MEIKIN | -
MAR00389 | 10,13,16,19-docosatetraenoic acid + ATP + CoA <-> 10,13,16,19-docosatetraenoyl-CoA + AMP + PPi | cytosol | 6.2.1.3 | ACSL4 or ACSBG1 or ACSL3 or ACSBG2 or SLC27A2 or ACSL1 or ACSL6 or ACSL5 or MEIKIN | -
MAR00393 | 12,15,18,21-tetracosatetraenoic acid + ATP + CoA <-> 12,15,18,21-tetracosatetraenoyl-CoA + AMP + PPi | cytosol | 6.2.1.3 | ACSL4 or ACSBG1 or ACSL3 or ACSBG2 or SLC27A2 or ACSL1 or ACSL6 or ACSL5 or MEIKIN | -
MAR00397 | AMP + linoleoyl-CoA + PPi -> ATP + CoA + linoleate | cytosol | 6.2.1.3 | ACSL4 or ACSBG1 or ACSL3 or ACSBG2 or SLC27A2 or ACSL1 or ACSL6 or ACSL5 or MEIKIN | 8584017 Closed in the default model.
MAR00401 | AMP + gamma-linolenoyl-CoA + PPi <-> ATP + CoA + gamma-linolenate | cytosol | 6.2.1.3 | ACSL4 or ACSBG1 or ACSL3 or ACSBG2 or SLC27A2 or ACSL1 or ACSL6 or ACSL5 or MEIKIN | 8584017
MAR00405 | AMP + dihomo-gamma-linolenoyl-CoA + PPi <-> ATP + CoA + dihomo-gamma-linolenate | cytosol | 6.2.1.3 | ACSL4 or ACSBG1 or ACSL3 or ACSBG2 or SLC27A2 or ACSL1 or ACSL6 or ACSL5 or MEIKIN | -
MAR00409 | AMP + arachidonyl-CoA + PPi -> arachidonate + ATP + CoA | cytosol | 6.2.1.3 | ACSL4 or ACSBG1 or ACSL3 or ACSBG2 or SLC27A2 or ACSL1 or ACSL6 or ACSL5 or MEIKIN | 8584017, 12525535, 11889465 Closed in the default model.
MAR00413 | (7Z,10Z,13Z,16Z)-docosatetraenoyl-CoA + AMP + PPi <-> adrenic acid + ATP + CoA | cytosol | 6.2.1.3 | ACSL4 or ACSBG1 or ACSL3 or ACSBG2 or SLC27A2 or ACSL1 or ACSL6 or ACSL5 or MEIKIN | -
MAR00417 | (9Z,12Z,15Z,18Z)-TTA + ATP + CoA <-> (9Z,12Z,15Z,18Z)-tetracosatetraenoyl-CoA + AMP + PPi | cytosol | 6.2.1.3 | ACSL4 or ACSBG1 or ACSL3 or ACSBG2 or SLC27A2 or ACSL1 or ACSL6 or ACSL5 or MEIKIN | -
MAR00421 | (6Z,9Z,12Z,15Z,18Z)-TPA + ATP + CoA <-> (6Z,9Z,12Z,15Z,18Z)-tetracosapentaenoyl-CoA + AMP + PPi | cytosol | 6.2.1.3 | ACSL4 or ACSBG1 or ACSL3 or ACSBG2 or SLC27A2 or ACSL1 or ACSL6 or ACSL5 or MEIKIN | 10479480, 9784915, 10479480, 9784915
MAR00425 | (4Z,7Z,10Z,13Z,16Z)-DPA + ATP + CoA <-> (4Z,7Z,10Z,13Z,16Z)-docosapentaenoyl-CoA + AMP + PPi | cytosol | 6.2.1.3 | ACSL4 or ACSBG1 or ACSL3 or ACSBG2 or SLC27A2 or ACSL1 or ACSL6 or ACSL5 or MEIKIN | -
MAR00429 | (11Z,14Z)-eicosadienoic acid + ATP + CoA <-> (11Z,14Z)-eicosadienoyl-CoA + AMP + PPi | cytosol | 6.2.1.3 | ACSL4 or ACSBG1 or ACSL3 or ACSBG2 or SLC27A2 or ACSL1 or ACSL6 or ACSL5 or MEIKIN | -
MAR00433 | (13Z,16Z)-docosadienoic acid + ATP + CoA <-> (13Z,16Z)-docosadienoyl-CoA + AMP + PPi | cytosol | 6.2.1.3 | ACSL4 or ACSBG1 or ACSL3 or ACSBG2 or SLC27A2 or ACSL1 or ACSL6 or ACSL5 or MEIKIN | -
MAR00437 | 10,13,16-docosatrienoyl-CoA + AMP + PPi <-> 10,13,16-docosatriynoic acid + ATP + CoA | cytosol | 6.2.1.3 | ACSL4 or ACSBG1 or ACSL3 or ACSBG2 or SLC27A2 or ACSL1 or ACSL6 or ACSL5 or MEIKIN | -

Genes: ACSM3, ACSM2B, ACSM1, ACSM5, ACSM2A, ACSM4, ACSL4, ACSBG1, ACSL3, ACSBG2, SLC27A2, ACSL1, ACSL6, ACSL5, MEIKIN, ACOT2, ACOT4